Inorganic Ion Transport and Metabolism in an organism or community that the file does not name
Subsystem of SRR9275141.asm1 (Gibbons-Lab/2021_microbiome_course_data), a genome-scale metabolic model of an organism or community that the file does not name. It holds 45 reactions and 37 genes.
The model file names no subsystems; reactions are grouped by the subsystem or pathway that their identifiers have in BiGG, VMH, KEGG or MetaCyc, so a group may be only a fragment of its pathway.

1. Calcium / sodium antiporter (1:1)
   Calcium [cytosol] + Sodium [periplasm] <=> Calcium [periplasm] + Sodium [cytosol]

2. Copper (Cu+2) ABC transporter (periplasm), EC 3.6.3.4
   ATP [cytosol] + Copper [cytosol] + H2O [cytosol] => ADP [cytosol] + Copper [periplasm] + H+ [cytosol] + Phosphate [cytosol]
   Genes: k141_45_51 or k141_60_77

3. Iron (II) transport via ABC system (periplasm)
   ATP [cytosol] + Fe2+ [periplasm] + H2O [cytosol] => ADP [cytosol] + Fe2+ [cytosol] + H+ [cytosol] + Phosphate [cytosol]
   Genes: k141_36_86 or k141_42_19

4. Iron (II) transport in via proton symport (periplasm)
   Fe2+ [periplasm] + H+ [periplasm] => Fe2+ [cytosol] + H+ [cytosol]
   Genes: k141_5_5

5. Iron transport from ferric-dicitrate via ABC system (periplasm)
   ATP [cytosol] + Fe(III)dicitrate [periplasm] + H2O [cytosol] => ADP [cytosol] + 2 Citrate [cytosol] + Iron (Fe3+) [cytosol] + H+ [cytosol] + Phosphate [cytosol]
   Genes: k141_14_82 or k141_27_30

6. Iron (III) transport via ABC system (periplasm to cytoplasm), EC 3.6.3.30
   ATP [cytosol] + Iron (Fe3+) [periplasm] + H2O [cytosol] => ADP [cytosol] + Iron (Fe3+) [cytosol] + H+ [cytosol] + Phosphate [cytosol]
   Genes: k141_45_100

7. Fe-enterobactin transport via ABC system (periplasm), EC 3.6.3.34
   ATP [cytosol] + Fe-enterobactin [periplasm] + H2O [cytosol] => ADP [cytosol] + Fe-enterobactin [cytosol] + H+ [cytosol] + Phosphate [cytosol]

8. Fe-enterobactin reduction (Fe(III)-unloading)
   FADH2 + 2 Fe-enterobactin => 2 Enterochelin + FAD + 2 Fe2+ + 2 H+  (cytosol)

9. Enterochelin transport (secretion periplasm)
   Enterochelin [periplasm] + H+ [periplasm] => Enterochelin [extracellular space] + H+ [cytosol]

10. Hydrogen sulfide oxidation
   Hydrogen sulfide + 2 O2 => 2 H+ + Sulfate  (cytosol)
   Genes: none (spontaneous)

11. Mercury (Hg+2) ABC transporter (periplasm)
   ATP [cytosol] + H2O [cytosol] + Mercury charged 2 [cytosol] => ADP [cytosol] + H+ [cytosol] + Mercury charged 2 [periplasm] + Phosphate [cytosol]
   Genes: k141_60_77

12. Potassium transport in via proton symport (periplasm)
   H+ [periplasm] + Potassium [periplasm] => H+ [cytosol] + Potassium [cytosol]
   Genes: k141_12_12

13. Magnesium (Mg+2) ABC transporter (ubtake, periplasm), EC 3.6.3.2
   ATP [cytosol] + H2O [cytosol] + Magnesium [periplasm] => ADP [cytosol] + H+ [cytosol] + Magnesium [cytosol] + Phosphate [cytosol]
   Genes: k141_17_18 or k141_26_54

14. Sodium proton antiporter (H:NA is 2) (periplasm)
   2 H+ [periplasm] + Sodium [cytosol] => 2 H+ [cytosol] + Sodium [periplasm]
   Genes: k141_36_102

15. Ammonia reversible transport (periplasm)
   Ammonium [periplasm] <=> Ammonium [cytosol]
   Genes: k141_45_25 (can also be spontaneous)

16. O2 transport via diffusion (periplasm)
   O2 [periplasm] <=> O2 [cytosol]
   Genes: none (spontaneous)

17. Phosphate reversible transport via symport (periplasm)
   H+ [periplasm] + Phosphate [periplasm] => H+ [cytosol] + Phosphate [cytosol]
   Genes: k141_36_60

18. Phosphate transport via ABC system (uptake, periplasm), EC 3.6.3.27
   ATP [cytosol] + H2O [cytosol] + Phosphate [periplasm] => ADP [cytosol] + H+ [cytosol] + 2 Phosphate [cytosol]
   Genes: (k141_45_137 and k141_45_139) or (k141_45_137 and k141_45_138 and k141_45_139) or (k141_45_136 and k141_45_137 and k141_45_138 and k141_45_139)

19. Salmochelin S4 Fe III transport via ABC system periplasm
   ATP [cytosol] + H2O [cytosol] + Salmochelin-S4-Fe-III [periplasm] => ADP [cytosol] + H+ [cytosol] + Phosphate [cytosol] + Salmochelin-S4-Fe-III [cytosol]

20. Salmochelin S4 Fe III reduction Fe III unloading
   FADH2 + 2 Salmochelin-S4-Fe-III => FAD + 2 Fe2+ + 4 H+ + 2 Salmochelin-S4  (cytosol)

21. Salmochelin S4 transport secretion periplasm
   H+ [periplasm] + Salmochelin-S4 [periplasm] => H+ [cytosol] + Salmochelin-S4 [extracellular space]

22. Selenite transport via diffusion, cytosol
   Selenite [extracellular space] <=> Selenite [cytosol]

23. Selenatenate transport via ABC system (periplasm)
   ATP [cytosol] + H2O [cytosol] + Selenate [periplasm] => ADP [cytosol] + H+ [cytosol] + Phosphate [cytosol] + Selenate [cytosol]
   Genes: k141_42_156 or k141_42_19 or k141_45_100 or (k141_26_119 and k141_45_100)

24. SELt
   Selenate [extracellular space] <=> Selenate [cytosol]

25. Selenate transport via proton symport (periplasm)
   2 H+ [periplasm] + Selenate [periplasm] => 2 H+ [cytosol] + Selenate [cytosol]
   Genes: k141_42_156

26. Selenite ABC transporter (periplasm)
   ATP [cytosol] + H2O [cytosol] + Selenite [periplasm] => ADP [cytosol] + H+ [cytosol] + Phosphate [cytosol] + Selenite [cytosol]
   Genes: k141_42_156

27. Selenite transport via proton symport (periplasm)
   H+ [periplasm] + Selenite [periplasm] => H+ [cytosol] + Selenite [cytosol]
   Genes: k141_42_156

28. Sulfate transport via ABC system (periplasm), EC 3.6.3.25
   ATP [cytosol] + H2O [cytosol] + Sulfate [periplasm] => ADP [cytosol] + H+ [cytosol] + Phosphate [cytosol] + Sulfate [cytosol]
   Genes: k141_42_156 or k141_45_100 or k141_45_36 or (k141_26_119 and k141_45_100)

29. Thiosulfate transport via ABC system (periplasm), EC 3.6.3.25
   ATP [cytosol] + H2O [cytosol] + Thiosulfate [periplasm] => ADP [cytosol] + H+ [cytosol] + Phosphate [cytosol] + Thiosulfate [cytosol]
   Genes: k141_42_156 or k141_45_100 or (k141_26_119 and k141_45_100)

30. Cadmium (Cd+2) ABC transporter (periplasm), EC 3.6.3.3, 3.6.3.46
   ATP [cytosol] + Cadmium [cytosol] + H2O [cytosol] => ADP [cytosol] + Cadmium [periplasm] + H+ [cytosol] + Phosphate [cytosol]
   Genes: k141_45_51 or k141_60_77

31. Cadmium (+2) transport in via permease (no H+)
   Cadmium [periplasm] => Cadmium [cytosol]

32. Cadmium (Cd+2) transport out via proton antiport (periplasm)
   Cadmium [cytosol] + H+ [periplasm] => Cadmium [periplasm] + H+ [cytosol]
   Genes: k141_7_18

33. Chloride transport out via proton antiport (2:1) (periplasm)
   2 Chloride [cytosol] + H+ [periplasm] => 2 Chloride [periplasm] + H+ [cytosol]
   Genes: k141_36_107 or k141_60_71

34. Chloride ion transport in via diffusion (periplasm)
   Chloride [periplasm] => Chloride [cytosol]
   Genes: k141_60_71

35. Cobalt (Co+2) ABC transporter (periplasm)
   ATP [cytosol] + Co2+ [cytosol] + H2O [cytosol] => ADP [cytosol] + Co2+ [periplasm] + H+ [cytosol] + Phosphate [cytosol]
   Genes: k141_60_77 or (k141_19_2 and k141_45_153)

36. Cobalt II transport via ABC system periplasm I
   ATP [cytosol] + Co2+ [periplasm] + H2O [cytosol] => ADP [cytosol] + Co2+ [cytosol] + H+ [cytosol] + Phosphate [cytosol]
   Genes: k141_32_14 or k141_42_95 or (k141_19_2 and k141_45_153)

37. Cobalt (Co+2) transport out via proton antiport (periplasm)
   Co2+ [cytosol] + H+ [periplasm] => Co2+ [periplasm] + H+ [cytosol]
   Genes: k141_7_18

38. Manganese (Mn+2) transport out via proton antiport (periplasm)
   H+ [periplasm] + Manganese [cytosol] => H+ [cytosol] + Manganese [periplasm]
   Genes: k141_7_18

39. Manganese Mn2 transport via ABC system periplasm, EC 3.6.3.35
   ATP [cytosol] + H2O [cytosol] + Manganese [periplasm] => ADP [cytosol] + H+ [cytosol] + Manganese [cytosol] + Phosphate [cytosol]
   Genes: k141_42_19 or k141_42_63 or (k141_42_19 and k141_42_20)

40. Nickle (Ni+2) ABC transporter (periplasm), EC 3.6.3.24
   ATP [cytosol] + H2O [cytosol] + Nickel [cytosol] => ADP [cytosol] + H+ [cytosol] + Nickel [periplasm] + Phosphate [cytosol]
   Genes: k141_42_180 or k141_60_77

41. Nickel transport via ABC system (uptake, periplasm), EC 3.6.3.24
   ATP [cytosol] + H2O [cytosol] + Nickel [periplasm] => ADP [cytosol] + H+ [cytosol] + Nickel [cytosol] + Phosphate [cytosol]
   Genes: k141_26_54 or k141_26_63 or k141_32_15 or (k141_19_2 and k141_45_153) or (k141_26_61 and k141_26_62) or (k141_26_61 and k141_26_62 and k141_36_40) or (k141_26_61 and k141_26_62 and k141_42_180) or (k141_26_61 and k141_36_40 and k141_42_182)

42. Nickle (Ni+2) transport out via proton antiport (periplasm)
   H+ [periplasm] + Nickel [cytosol] => H+ [cytosol] + Nickel [periplasm]
   Genes: k141_7_18

43. Zinc (Zn+2) ABC transporter, efflux (periplasm), EC 3.6.3.5
   ATP [cytosol] + H2O [cytosol] + Zinc [cytosol] => ADP [cytosol] + H+ [cytosol] + Phosphate [cytosol] + Zinc [periplasm]
   Genes: k141_45_51 or k141_60_77

44. Zinc (Zn+2) transport via ABC system (periplasm), EC 3.6.3.5
   ATP [cytosol] + H2O [cytosol] + Zinc [periplasm] => ADP [cytosol] + H+ [cytosol] + Phosphate [cytosol] + Zinc [cytosol]
   Genes: k141_14_82 or k141_27_30 or k141_42_19 or k141_45_153 or (k141_42_19 and k141_42_20)

45. Zinc (Zn+2) transport out via proton antiport (periplasm)
   H+ [periplasm] + Zinc [cytosol] => H+ [cytosol] + Zinc [periplasm]
   Genes: k141_7_18